I46 (AGStecher/OMM12-Resource): dTDP-L-rhamnose biosynthesis
Organism: [Clostridium] innocuum
7 reactions and 4 genes.

1. alpha-D-Glucose 1-phosphate 1,6-phosphomutase, EC 5.4.2.2, 2.7.5.1
   Glucose-1-phosphate ⇌ D-glucose-6-phosphate  (cytosol)
   Genes: QQR24911_1

2. D-Ribose 1,5-phosphomutase, EC 5.4.2.7, 2.7.5.6
   Ribose 1-phosphate ⇌ ribose-5-phosphate  (cytosol)
   Genes: QQR24911_1 or QQR25685_1

3. dTTP:alpha-D-glucose-1-phosphate thymidylyltransferase, EC 2.7.7.24
   Glucose-1-phosphate + TTP ⇌ PPi + dTDPglucose  (cytosol)
   Genes: QQR24845_1

4. dTDPglucose 4,6-hydro-lyase, EC 4.2.1.46
   dTDPglucose → H2O + dTDP-4-oxo-6-deoxy-D-glucose  (cytosol)
   Genes: QQR24844_1

5. alpha-D-Hexose 1-phosphate 1,6-phosphomutase, EC 5.4.2.2, 2.7.5.1
   alpha-D-Hexose 1-phosphate ⇌ alpha-D-Hexose 6-phosphate  (cytosol)
   Genes: QQR24911_1

6. alpha-D-glucose 1,6-phosphomutase, EC 5.4.2.2, 2.7.5.1
   Glucose-1-phosphate ⇌ beta-D-Glucose 6-phosphate  (cytosol)
   Genes: QQR24911_1

7. D-Ribose 1,5-phosphomutase, EC 5.4.2.7, 2.7.5.6
   Ribose 1-phosphate ⇌ alpha-D-Ribose 5-phosphate  (cytosol)
   Genes: QQR24911_1 or QQR25685_1